Pyrimidine catabolism in Clostridium paraputrificum AGR2156
Subsystem of AGORA 1.03 Clostridium paraputrificum AGR2156, a genome-scale metabolic model of Clostridium paraputrificum AGR2156. It holds 15 reactions and 12 genes.

1. Cytosine Deaminase, EC 3.5.4.1
   cytosine + Water + proton → Ammonium + uracil  (cytosol)
   Genes: g.208693.CDS.230

2. Dihydrouracil Dehydrogenase (NADP), EC 1.3.1.2
   5,6-dihydrouracil + Nicotinamide adenine dinucleotide phosphate ⇌ proton + Nicotinamide adenine dinucleotide phosphate - reduced + uracil  (cytosol)
   Genes: g.208693.CDS.1656

3. Pyrimidine-Nucleoside Phosphorylase (Uracil), EC 2.4.2.2, 2.4.2.3
   hydrogenphosphate + Uridine ⇌ alpha-D-Ribose 1-phosphate + uracil  (cytosol)
   Genes: g.208693.CDS.1960

4. pyrimidine nucleoside phosphorylase cytosine
   cytosine + alpha-D-Ribose 1-phosphate ⇌ Cytidine + hydrogenphosphate  (cytosol)
   Genes: g.208693.CDS.1960

5. Cytidine Deaminase, EC 3.5.4.5
   Cytidine + Water + proton → Ammonium + Uridine  (cytosol)
   Genes: g.208693.CDS.1692 or g.208693.CDS.1401

6. DCMP Deaminase, EC 3.5.4.12
   dCMP + Water + proton ⇌ dUMP + Ammonium  (cytosol)
   Genes: g.208693.CDS.338

7. dCTP aminohydrolase (dUMP-forming)
   dCTP + 2 Water → dUMP + Ammonium + Diphosphate  (cytosol)
   Genes: g.208693.CDS.1692

8. Deoxycytidine Deaminase, EC 3.5.4.5
   Deoxycytidine + Water + proton → Deoxyuridine + Ammonium  (cytosol)
   Genes: g.208693.CDS.1692 or g.208693.CDS.1401

9. Dihydropyrimidinase (5, 6-Dihydrouracil), EC 3.5.2.2
   5,6-dihydrouracil + Water → N-carbamoyl-beta-alaninate + proton  (cytosol)
   Genes: g.208693.CDS.1978 or (g.208693.CDS.2996 or g.208693.CDS.2557)

10. B-Ureidopropionase, EC 3.5.1.6
   N-carbamoyl-beta-alaninate + Water + 2 proton → beta-alanine + carbon dioxide + Ammonium  (cytosol)
   Genes: g.208693.CDS.2748

11. Dihydropyrimidinase (Dihydrothymine), EC 3.5.2.2
   5,6-dihydrothymine + Water → 3-Ureidoisobutyrate + proton  (cytosol)
   Genes: g.208693.CDS.1978 or (g.208693.CDS.2557 or g.208693.CDS.2996)

12. Beta-Ureidopropionase (D-3-Amino-Isobutanoate Forming)
   3-Ureidoisobutyrate + Water + 2 proton → D-3-Amino-isobutanoate + carbon dioxide + Ammonium  (cytosol)
   Genes: g.208693.CDS.2748

13. Dihydrothymin Dehydrogenase (NADP), EC 1.3.1.2
   5,6-dihydrothymine + Nicotinamide adenine dinucleotide phosphate ⇌ proton + Nicotinamide adenine dinucleotide phosphate - reduced + Thymine  (cytosol)
   Genes: g.208693.CDS.1656

14. DUTP Diphosphatase, EC 3.6.1.-, 3.6.1.23, 3.6.1.9
   dUTP + Water → dUMP + proton + Diphosphate  (cytosol)
   Genes: g.208693.CDS.122 or g.208693.CDS.2258

15. 5-Methylcytosine aminohydrolase
   5-Methylcytosine + Water + proton → Ammonium + Thymine  (cytosol)
   Genes: g.208693.CDS.230

Genes: g.208693.CDS.2748, g.208693.CDS.230, g.208693.CDS.1692, g.208693.CDS.1401, g.208693.CDS.338, g.208693.CDS.1978, g.208693.CDS.2996, g.208693.CDS.2557, g.208693.CDS.1656, g.208693.CDS.122, g.208693.CDS.2258, g.208693.CDS.1960